Chloroalkane and chloroalkene degradation in Shewanella baltica BA175
Subsystem of Path2Models BMID000000142192, a genome-scale metabolic model of Shewanella baltica BA175. It holds 8 reactions and 5 genes.
The model assigns no subsystems; reactions are grouped by the KEGG pathway of their KEGG reaction, so a group may be only a fragment of its pathway. Arrows are two-way because the pipeline did not curate directions.

1. trans-1,3-Dichloropropene chlorohydrolase, EC 3.8.1.5
   H2O + (E)-1,3-dichloropropene ⇌ H(+) + Cl(-) + 3-chloroprop-2-en-1-ol  (intracellular)
   Genes: Sbal175_2781

2. trans-3-Chloro-2-propene-1-ol:NAD+ oxidoreductase, EC 1.1.1.1
   H(+) + NADH(2-) + trans-3-Chloroallyl aldehyde ⇌ 3-chloroprop-2-en-1-ol + NAD(+)  (intracellular)
   Genes: Sbal175_1961 or Sbal175_2431 or Sbal175_3015

3. cis-3-chloro-2-propene-1-ol:NAD+ oxidoreductase, EC 1.1.1.1
   H(+) + NADH(2-) + cis-3-Chloroallyl aldehyde ⇌ cis-3-chloroprop-2-en-1-ol + NAD(+)  (intracellular)
   Genes: Sbal175_1961 or Sbal175_2431 or Sbal175_3015

4. cis-1,3-Dichloropropene chlorohydrolase, EC 3.8.1.5
   H2O + (Z)-1,3-dichloropropene ⇌ H(+) + Cl(-) + cis-3-chloroprop-2-en-1-ol  (intracellular)
   Genes: Sbal175_2781

5. 1,2-Dichloroethane halidohydrolase, EC 3.8.1.5
   H2O + 1,2-dichloroethane ⇌ H(+) + 2-chloroethanol + Cl(-)  (intracellular)
   Genes: Sbal175_2781

6. Chloroacetaldehyde:NAD+ oxidoreductase, EC 1.2.1.-, 1.2.1.3
   2 H(+) + NADH(2-) + chloroacetate ⇌ chloroacetaldehyde + H2O + NAD(+)  (intracellular)
   Genes: Sbal175_3996

7. R05237, EC 1.2.1.3
   H2O + trans-3-Chloroallyl aldehyde ⇌ 2 H(+) + 3-chloroacrylate  (intracellular)
   Genes: Sbal175_3996

8. R05238, EC 1.2.1.3
   H2O + cis-3-Chloroallyl aldehyde ⇌ 2 H(+) + cis-3-Chloroacrylic acid  (intracellular)
   Genes: Sbal175_3996